One subsystem of AGORA2 Escherichia coli PA33, a genome-scale metabolic model of Escherichia coli PA33, version 2.01: 36 reactions and 36 genes.

- 5-Deoxyadenosine + H2O => 5-deoxyribose + Adenine in the cytosol. 5-deoxyadenosine nuclosidase, no gene assigned.
- trans-Aconitate + S-Adenosyl-L-methionine => E-3-carboxy-2-pentenedioate 6-methyl ester + S-Adenosyl-L-homocysteine in the cytosol. Trans-aconitate methyltransferase (EC 2.1.1.144), encoded by ECPA33_RS15165.
- N(2)-acetyl-L-ornithine + 2-Oxoglutarate <=> 2-acetamido-5-oxopentanoate + L-glutamate in the cytosol. acetylornithine transaminase (EC 2.6.1.11), encoded by 1005504.3.4765_7.peg.
- ATP + L-glutamate => ADP + L-Glutamate 5-phosphate in the cytosol. glutamate 5-kinase (EC 2.7.2.11), encoded by 1005504.3.326.peg.
- L-Glutamate 5-phosphate + H+ + NADPH <=> L-Glutamate 5-semialdehyde + NADP+ + phosphate in the cytosol. Glutamate-5-semialdehyde dehydrogenase, reversible (EC 1.2.1.41), encoded by ECPA33_RS23375.
- N(2)-acetyl-L-ornithine + L-glutamate <=> N-acetyl-L-glutamate(2-) + Ornithine in the cytosol. ornithine transacetylase (EC 2.3.1.35), encoded by 1005504.3.4764.peg.
- N-acetyl-L-glutamate(2-) + ATP => N-acetyl-L-gamma-glutamyl phosphate(3-) + ADP in the cytosol. acetylglutamate kinase (EC 2.7.2.8), encoded by ECPA33_RS02280.
- S-Adenosyl-L-methionine + H+ => S-Adenosylmethioninamine + CO2 in the cytosol. Adenosylmethionine Decarboxylase (EC 4.1.1.50), encoded by ECPA33_RS24105.
- Allophanate + H2O + 3 H+ => 2 CO2 + 2 Ammonium in the cytosol. allophanate hydrolase (EC 3.5.1.54), encoded by ECPA33_RS21170 and ECPA33_RS21165.
- 4-Guanidinobutanamide + H2O => 4-Guanidinobutanoate + Ammonium in the cytosol. amidase (EC 3.5.1.4), encoded by ECPA33_RS23490.
- H2O + 2-Phenylacetamide => Ammonium + phenylacetate in the cytosol. amidase (EC 3.5.1.4), encoded by ECPA33_RS23490.
- Acetamide + H2O => Acetate + Ammonium in the cytosol. amidase (EC 3.5.1.4), encoded by ECPA33_RS23490.
- Acrylamide + H2O => acrylate + Ammonium in the cytosol. amidase (EC 3.5.1.4), encoded by ECPA33_RS23490.
- L-arginine + H+ => agmatinium(2+) + CO2 in the cytosol. arginine decarboxylase (EC 4.1.1.19), encoded by ECPA33_RS01490 or ECPA33_RS07420.
- agmatinium(2+) + H2O => Putrescine + Urea in the cytosol. agmatinase (EC 3.5.3.11), encoded by ECPA33_RS07430.
- 2-Oxoglutarate + Putrescine => 4-Aminobutanal + L-glutamate in the cytosol. Putrescine Transaminase (EC 2.6.1.29), encoded by ECPA33_RS06785.
- H2O + 2 H+ + Urea => CO2 + 2 Ammonium in the cytosol. urease (EC 3.5.1.5), encoded by (ECPA33_RS18720 and ECPA33_RS18725 and ECPA33_RS18715) or (ECPA33_RS18700 and ECPA33_RS18710 and ECPA33_RS18705 and ECPA33_RS18730).
- L-arginine + Succinyl-CoA => CoA + H+ + N2-Succinyl-L-arginine in the cytosol. Arginine succinyltransferase (EC 2.3.1.109), encoded by ECPA33_RS13720.
- 2 H2O + 2 H+ + N2-Succinyl-L-arginine => CO2 + 2 Ammonium + N2-Succinyl-L-ornithine in the cytosol. Succinylarginine dihydrolase (EC 2.6.1.69), encoded by ECPA33_RS13730.
- 2-Oxoglutarate + N2-Succinyl-L-ornithine => L-glutamate + N2-Succinyl-L-glutamate 5-semialdehyde in the cytosol. Succinylornithine transaminase (EC 2.6.1.81), encoded by ECPA33_RS13715.
- H2O + NAD+ + N2-Succinyl-L-glutamate 5-semialdehyde => 2 H+ + NADH + N2-Succinyl-L-glutamate in the cytosol. Succinylglutamic semialdehyde dehydrogenase (EC 1.2.1.71), encoded by ECPA33_RS13725.
- H2O + N2-Succinyl-L-glutamate => L-glutamate + Succinate in the cytosol. Succinylglutamate desuccinylase (EC 3.5.1.96), encoded by ECPA33_RS13735.
- ATP + CO2 + Ammonium => ADP + Carbamoyl phosphate + 2 H+ in the cytosol. Carbamate kinase, encoded by ECPA33_RS21950 or ECPA33_RS22965.
- 2-Oxoglutarate + erythro-4-hydroxy-L-glutamate(1-) => 4-hydroxy-2-oxoglutarate(2-) + L-glutamate in the cytosol. L-Erythro-4-Hydroxyglutamate:2-Oxoglutarate Aminotransferase (EC 2.6.1.1), encoded by ECPA33_RS19830.
- 4-hydroxy-2-oxoglutarate(2-) <=> glyoxylate + Pyruvate in the cytosol. 2-dehydro-3-deoxy-phosphogluconate aldolase (EC 4.1.2.14), encoded by ECPA33_RS13205 and ECPA33_RS13205.
- gamma-glutamyl-gamma-butyraldehyde + H2O + NADP+ <=> gamma-glutamyl-gamma aminobutyric acid + 2 H+ + NADPH in the cytosol. gamma-glutamyl-gamma aminobutyric acid dehydrogenase (EC 1.2.1.-), encoded by ECPA33_RS16060.
- gamma-glutamyl-gamma-butyraldehyde + H2O + NAD+ <=> gamma-glutamyl-gamma aminobutyric acid + 2 H+ + NADH in the cytosol. Gamma-glutamyl-gamma aminobutyric acid dehydrogenase, NAD (EC 1.2.1.-), encoded by ECPA33_RS16060.
- 5-Methylthioadenosine + H2O => 5-Methylthio-D-ribose + Adenine in the cytosol. methylthioadenosine nucleosidase (EC 3.2.2.16), encoded by ECPA33_RS23925 and ECPA33_RS23925.
- NADP+ + L-proline <=> 1-Pyrroline-5-carboxylate + 2 H+ + NADPH in the cytosol. L-ProlineNADP+ 5-oxidoreductase (EC 1.5.1.2), encoded by ECPA33_RS22645.
- NAD+ + L-proline => 1-Pyrroline-5-carboxylate + 2 H+ + NADH in the cytosol. L-ProlineNAD+ 5-Oxidoreductase (EC 1.5.1.2, 1.5.99.8), encoded by ECPA33_RS22645.
- FAD + L-proline => 1-Pyrroline-5-carboxylate + FADH2 + H+ in the cytosol. Proline Dehydrogenase (EC 1.5.-.-, 1.5.99.8), encoded by ECPA33_RS18995.
- trans-4-hydroxy-L-proline + FAD <=> L-1-Pyrroline-3-hydroxy-5-carboxylate + FADH2 + H+ in the cytosol. Proline dehydrogenase (trans-4-Hydroxy-L-proline) (EC 1.5.99.8), encoded by ECPA33_RS18995.
- Glutathionylspermidine + H2O => Reduced glutathione + Spermidine in the cytosol. Glutathionylspermidine amidase (EC 3.5.1.78), encoded by ECPA33_RS07180.
- ATP + Reduced glutathione + Spermidine => ADP + Glutathionylspermidine + H+ + phosphate in the cytosol. Glutathionylspermidine synthetase (EC 6.3.1.8), encoded by ECPA33_RS07180.
- Acetyl-CoA + Spermidine => N(1)-acetylspermidinium(2+) + CoA + H+ in the cytosol. Spermidine acetyltransferase (EC 2.3.1.57), encoded by ECPA33_RS14510.
- Acetyl-CoA + Spermidine => CoA + H+ + N(8)-acetylspermidinium(2+) in the cytosol. Spermidine acetyltransferase (N8) (EC 2.3.1.57, 2.6.1.29), encoded by ECPA33_RS14510.

Genes: ECPA33_RS02280, ECPA33_RS15165, 1005504.3.4765_7.peg, ECPA33_RS24105, ECPA33_RS07430, ECPA33_RS21170, ECPA33_RS21165, ECPA33_RS23490, ECPA33_RS01490, ECPA33_RS07420, ECPA33_RS13720, ECPA33_RS21950, ECPA33_RS22965, ECPA33_RS13205, ECPA33_RS19830, ECPA33_RS23375, ECPA33_RS16060, 1005504.3.326.peg, ECPA33_RS07180, ECPA33_RS23925, 1005504.3.4764.peg, ECPA33_RS22645, ECPA33_RS18995, ECPA33_RS06785, ECPA33_RS13730, ECPA33_RS13735, ECPA33_RS13725, ECPA33_RS13715, ECPA33_RS14510, ECPA33_RS18720, ECPA33_RS18725, ECPA33_RS18715, ECPA33_RS18700, ECPA33_RS18710, ECPA33_RS18705, ECPA33_RS18730

Subsystem: Arginine and proline metabolism